Phosphatidylcholine Biosynthesis PC(15:1(11Z)/20:1(13Z)) (SMP0002650, PW002920)

Organism: Saccharomyces cerevisiae
Category: Metabolite Pathway / Metabolic

Summary:
Phosphatidyl ethanolamine reacts with S-adenosylmethionine through a phosphatdylethanolamine N-methyltransferase resulting in the release of hydrogen ion and S-adenosylhomocysteine an a PE-NMe. The PE-NMe reacts with S'-adenosylmethionine through a phosphotidyl-N-methylethanolamine N-methyltransferase resulting in the release of hydrogen ion, s-adenosylhomocysteine and PE-NMe2. The PE-NMe2 reacts with s-adenosylmethionine through a phosphotidyl-N-methylethanolamine N-methyltransferase resuilting in the release of hydrogen ion, s-adenosylhomocysteine and PC

Proteins:
Phosphatidyl-N-methylethanolamine N-methyltransferase (OPI3, P05375); Phosphatidylethanolamine N-methyltransferase (CHO2, P05374)

Metabolites:
Hydrogen Ion; PC(15:1(11Z)/20:1(13Z)); PE(15:1(11Z)/20:1(13Z)); PE-NMe(15:1(11Z)/20:1(13Z)); PE-NMe2(15:1(11Z)/20:1(13Z)); S-Adenosylhomocysteine; S-Adenosylmethionine

Steps:
1. PE(15:1(11Z)/20:1(13Z)) + S-Adenosylmethionine => S-Adenosylhomocysteine + Hydrogen Ion + PE-NMe(15:1(11Z)/20:1(13Z)); enzyme: Phosphatidylethanolamine N-methyltransferase (CHO2); EC 2.1.1.17
2. PE-NMe(15:1(11Z)/20:1(13Z)) + S-Adenosylmethionine => S-Adenosylhomocysteine + Hydrogen Ion + PE-NMe2(15:1(11Z)/20:1(13Z)); enzyme: Phosphatidyl-N-methylethanolamine N-methyltransferase (OPI3); EC 2.1.1.17,2.1.1.71
3. PE-NMe2(15:1(11Z)/20:1(13Z)) + S-Adenosylmethionine => PC(15:1(11Z)/20:1(13Z)) + S-Adenosylhomocysteine + Hydrogen Ion; enzyme: Phosphatidyl-N-methylethanolamine N-methyltransferase (OPI3)

References:
PMID 20656373, PMID 11115895, PMID 16246068, PMID 8585325, PMID 2445736, PMID 9169869, PMID 8840504, PMID 8641269